One subsystem of 1340842.3 (emmamglass/Bacterial_Pathogens_GENRE_Database), a genome-scale metabolic model of Campylobacter jejuni subsp. jejuni str. RM3420: 18 reactions and 21 genes.
The model file names no subsystems; reactions are grouped by the subsystem or pathway that their identifiers have in BiGG, VMH, KEGG or MetaCyc, so a group may be only a fragment of its pathway.
Identifiers like mgry:MSR1_10190 are KEGG genes, often of other species, which seem to stand in for this genome's matching genes.

reaction | equation | compartment | EC | gene rule | PMID
L-Arogenate hydro-lyase (decarboxylating) | Pretyrosine + H+ → L-Phenylalanine + H2O + CO2 | cytosol | 4.2.1.51, 4.2.1.91 | mgry:MSR1_10190 or peg:E5R92_00700 or ror:RORB6_24320 or pub:SAR11_1068 or cjs:CJS3_0302 | -
ATP:shikimate 3-phosphotransferase | Shikimate + ATP ⇌ ADP + H+ + 3-phosphoshikimate | cytosol | 2.7.1.71 | cjj:CJJ81176_0410 | -
3-Phosphoshikimate 1-Carboxyvinyltransferase | Phosphoenolpyruvate + 3-phosphoshikimate → 5-O--1-Carboxyvinyl-3-phosphoshikimate + Phosphate | cytosol | 2.5.1.19 | cje:Cj0895c | -
Chorismate Synthase | 5-O--1-Carboxyvinyl-3-phosphoshikimate → Phosphate + Chorismate | cytosol | 4.2.3.5 | cjj:CJJ81176_1625 | -
ANS | L-Glutamine + Chorismate → Pyruvate + L-Glutamate + Anthranilate + H+ | cytosol | 4.1.3.27 | cjn:ICDCCJ07001_315 or fgu:SD28_04440 or cjn:ICDCCJ07001_316 | -
ANPRT | Anthranilate + PRPP → PPi + H+ + N-5-phosphoribosyl-anthranilate | cytosol | 2.4.2.18 | cjn:ICDCCJ07001_316 or daa:AKL17_1428 | -
Pra Isomerase | N-5-phosphoribosyl-anthranilate ⇌ 1-(2-carboxyphenylamino)-1-deoxyribulose 5-phosphate | cytosol | 5.3.1.24 | cjn:ICDCCJ07001_317 | -
1-(2-Carboxyphenylamino)-1-deoxy-D-ribulose-5-phosphate | H+ + 1-(2-carboxyphenylamino)-1-deoxyribulose 5-phosphate → H2O + CO2 + Indoleglycerol phosphate | cytosol | 4.1.1.48 | cjj:CJJ81176_0519 | -
(1S,2R)-1-C-(Indol-3-Yl)Glycerol 3-Phosphate D-Glyceraldehyde-3-Phosphate-Lyase | Indoleglycerol phosphate ⇌ indol + Glyceraldehyde3-phosphate | cytosol | 4.1.2.8, 4.2.1.20 | cjq:UC78_0336 or cjp:A911_01690 | -
L-Serine hydro-lyase (adding indoleglycerol-phosphate) | L-Serine + indol → H2O + L-Tryptophan | cytosol | 4.2.1.122, 4.2.1.20 | cjq:UC78_0336 or cjp:A911_01690 | -
Chorismate Pyruvate-Lyase (Amino-Accepting; Anthranilate-Forming) | NH3 + Chorismate → H2O + Pyruvate + H+ + Anthranilate | cytosol | 4.1.3.27 | cjn:ICDCCJ07001_315 or fgu:SD28_04440 or cjn:ICDCCJ07001_316 | -
Chorismate Mutase | Chorismate → Prephenate | cytosol | 5.4.99.5 | cjs:CJS3_0302 | -
Prephenate Dehydratase | Prephenate + H+ → Phenylpyruvate + H2O + CO2 | cytosol | 4.2.1.51, 4.2.1.91 | mgry:MSR1_10190 or peg:E5R92_00700 or ror:RORB6_24320 or pub:SAR11_1068 or cjs:CJS3_0302 | -
Prephenate Dehydrogenase | NAD + Prephenate → NADH + CO2 + p-hydroxyphenylpyruvate | cytosol | 1.3.1.12 | cjj:CJJ81176_0165 | -
Shikimate 5-Dehydrogenase | NADP + Shikimate ⇌ 3-Dehydroshikimate + NADPH + H+ | cytosol | 1.1.1.25, 1.1.1.282 | cjn:ICDCCJ07001_369 | -
3-DEHYDROQUINATE-DEHYDRATASE-RXN | 5-Dehydroquinate ⇌ H2O + 3-Dehydroshikimate | cytosol | 4.2.1.10 | cje:Cj0066c | -
Dahpsyn-Rxn.N | H2O + Phosphoenolpyruvate + D-Erythrose4-phosphate → Phosphate + DAHP | cytosol | 2.5.1.54, 4.1.2.15 | cjj:CJJ81176_0739 | -
3-Dehydroquinate-Synthase-Rxn.D | DAHP → 5-Dehydroquinate + Phosphate | cytosol | 4.2.3.4 | cjj:CJJ81176_1026 | -

Subsystem: Phenylalanine, tyrosine and tryptophan biosynthesis